Butanoate metabolism in Ethanoligenens harbinense (strain DSM 18485 / JCM 12961 / CGMCC 1.5033 / YUAN-3)
Subsystem of Path2Models BMID000000140626, a genome-scale metabolic model of Ethanoligenens harbinense (strain DSM 18485 / JCM 12961 / CGMCC 1.5033 / YUAN-3). It holds 17 reactions and 20 genes.
The model assigns no subsystems; reactions are grouped by the KEGG pathway of their KEGG reaction, so a group may be only a fragment of its pathway. Arrows are two-way because the pipeline did not curate directions.

- 4-oxobutanoate + L-glutamate <-> 4-aminobutanoate + 2-oxoglutarate in the intracellular. 4-aminobutanoate:2-oxoglutarate aminotransferase (EC 2.6.1.19), encoded by Ethha_0579 or Ethha_2250.
- H(+) + L-glutamate <-> CO(2) + 4-aminobutanoate in the intracellular. L-glutamate 1-carboxy-lyase (4-aminobutanoate-forming) (EC 4.1.1.15, 4.1.1.19), encoded by Ethha_0732 or MetaCyc_GIWT_750_MONOMER.
- 4-oxobutanoate + L-alanine zwitterion <-> 4-aminobutanoate + pyruvate in the intracellular. 4-aminobutyrate transaminase (pyruvate dependent) (EC 2.6.1.-, 2.6.1.96), encoded by Ethha_0579 or Ethha_2250.
- H(+) + 2 pyruvate <-> CO(2) + 2-acetyllactate in the intracellular. pyruvate:pyruvate acetaldehydetransferase (decarboxylating) (EC 2.2.1.6, 4.1.3.18), encoded by Ethha_0181 or Ethha_0182 or Ethha_0929 or MetaCyc_GIWT_183_MONOMER or MetaCyc_GIWT_184_MONOMER or MetaCyc_GIWT_953_MONOMER.
- H(+) + CO(2) + reduced ferredoxin + acetyl-CoA(4-) <-> CoA + oxidized ferredoxin + pyruvate in the intracellular. pyruvate:ferredoxin 2-oxidoreductase (CoA-acetylating) (EC 1.2.7.-, 1.2.7.1), encoded by Ethha_1657 or Ethha_2733 or MetaCyc_GIWT_2798_MONOMER.
- CoA + pyruvate <-> acetyl-CoA(4-) + formate in the intracellular. Acetyl-CoA:formate C-acetyltransferase (EC 1.97.1.4, 2.3.1.54), encoded by Ethha_1657 or MetaCyc_GIWT_1694_MONOMER.
- acetyl-CoA(4-) + butyrate <-> butanoyl-CoA + acetate in the intracellular. Butanoyl-CoA:acetate CoA-transferase (EC 2.8.3.8), no gene assigned.
- H(+) + NADH(2-) + butanoyl-CoA <-> butanal + CoA + NAD(+) in the intracellular. butanal:NAD+ oxidoreductase (CoA-acylating) (EC 1.2.1.10, 1.2.1.57), encoded by Ethha_1385.
- H(+) + butanal + NADPH <-> butan-1-ol + NADP(+) in the intracellular. R03545 (EC 1.1.1.-), no gene assigned.
- H(+) + NADH(2-) + butanal <-> butan-1-ol + NAD(+) in the intracellular. R03544 (EC 1.1.1.-), no gene assigned.
- H(+) + NADH(2-) + acetoacetyl-CoA(4-) <-> (S)-3-hydroxybutanoyl-CoA(4-) + NAD(+) in the intracellular. (S)-3-Hydroxybutanoyl-CoA:NAD+ oxidoreductase (EC 1.1.1.157, 1.1.1.211, 1.1.1.35), encoded by Ethha_0260.
- H(+) + acetoacetyl-CoA(4-) + NADPH <-> (S)-3-hydroxybutanoyl-CoA(4-) + NADP(+) in the intracellular. (S)-3-Hydroxybutanoyl-CoA:NADP+ oxidoreductase (EC 1.1.1.157, 1.1.1.35), encoded by Ethha_0260.
- H(+) + butanoyl-CoA + NADPH <-> butanal + CoA + NADP(+) in the intracellular. butanal:NADP+ oxidoreductase (CoA-acylating) (EC 1.2.1.10, 1.2.1.57), no gene assigned.
- H(+) + NADH(2-) + crotonoyl-CoA(4-) <-> butanoyl-CoA + NAD(+) in the intracellular. Butanoyl-CoA:(acceptor) 2,3-oxidoreductase (EC 1.3.1.44, 1.3.8.1, 1.3.99.2), no gene assigned.
- H(+) + trans-glutaconyl-CoA <-> CO(2) + crotonoyl-CoA(4-) in the intracellular. Glutaconyl-1-CoA carboxy-lyase (EC 1.3.8.6, 4.1.1.70), encoded by MetaCyc_GIWT_2465_MONOMER.
- acetoacetate + succinyl-CoA(5-) <-> acetoacetyl-CoA(4-) + succinate(2-) in the intracellular. succinyl-CoA:acetoacetate CoA-transferase (EC 2.8.3.5), encoded by Ethha_1276.
- 4 H(+) + H2O + trans-glutaconyl-CoA <-> 3 H(+) + 2-Hydroxyglutaryl-CoA in the intracellular. R03937 (EC 4.2.1.-), encoded by MetaCyc_GIWT_1980_MONOMER or MetaCyc_GIWT_1983_MONOMER.